A KEGG organism pathway
Organism: Janthinobacterium sp. B9-8 (Prokaryotes > Bacteria > Betaproteobacteria > Janthinobacterium) (part 1 of 3)
The steps and any description are KEGG's general ones. This genome's genes are matched to them by orthology.

Reaction sequence 1
1) L-Glutamate <=> L-Glutamyl-tRNA(Glu). tRNA(Glu) + L-Glutamate + ATP <=> L-Glutamyl-tRNA(Glu) + Diphosphate + AMP (R05578, EC 6.1.1.17). Catalysed by glutamyl-tRNA synthetase: VN23_14870.
2) L-Glutamyl-tRNA(Glu) <=> (S)-4-Amino-5-oxopentanoate. L-Glutamyl-tRNA(Glu) + NADPH + H+ <=> (S)-4-Amino-5-oxopentanoate + tRNA(Glu) + NADP+ (R04109, EC 1.2.1.70). Catalysed by glutamyl-tRNA reductase: VN23_00185.
3) (S)-4-Amino-5-oxopentanoate <=> 5-Aminolevulinate. 5-Aminolevulinate <=> (S)-4-Amino-5-oxopentanoate (R02272, EC 5.4.3.8). Catalysed by glutamate-1-semialdehyde 2,1-aminomutase: VN23_17845.
4) 5-Aminolevulinate <=> Porphobilinogen. 2 5-Aminolevulinate <=> Porphobilinogen + 2 H2O (R00036, EC 4.2.1.24). Catalysed by porphobilinogen synthase: VN23_17485.
5) Porphobilinogen <=> Hydroxymethylbilane. 4 Porphobilinogen + H2O <=> Hydroxymethylbilane + 4 Ammonia (R00084, EC 2.5.1.61). Catalysed by hydroxymethylbilane synthase: VN23_18120.
6) Hydroxymethylbilane <=> Uroporphyrinogen III. Hydroxymethylbilane <=> Uroporphyrinogen III + H2O (R03165, EC 4.2.1.75). Catalysed by uroporphyrinogen-III synthase: VN23_18115.
7) Uroporphyrinogen III <=> Coproporphyrinogen III. Uroporphyrinogen III <=> Coproporphyrinogen III + 4 CO2 (R03197, EC 4.1.1.37). Catalysed by uroporphyrinogen decarboxylase: VN23_09570.
8) Coproporphyrinogen III <=> Protoporphyrinogen IX. Coproporphyrinogen III + Oxygen <=> Protoporphyrinogen IX + 2 CO2 + 2 H2O (R03220, EC 1.3.3.3). Catalysed by coproporphyrinogen III oxidase: VN23_00210. Alternatively: Coproporphyrinogen III + 2 S-Adenosyl-L-methionine <=> Protoporphyrinogen IX + 2 CO2 + 2 L-Methionine + 2 5'-Deoxyadenosine (R06895, EC 1.3.98.3). Catalysed by oxygen-independent coproporphyrinogen III oxidase: VN23_06910.
9) Protoporphyrinogen IX => Protoporphyrin. Protoporphyrinogen IX + 3 Quinone <=> Protoporphyrin + 3 Hydroquinone (R09489, EC 1.3.5.3). Catalysed by menaquinone-dependent protoporphyrinogen oxidase: VN23_06725. Alternatively: Protoporphyrinogen IX + 3 Acceptor <=> Protoporphyrin + 3 Reduced acceptor (R12605, EC 1.3.99.-). Catalysed by protoporphyrinogen IX oxidase: VN23_17835.
10) Protoporphyrin <=> Heme. Protoporphyrin + Fe2+ <=> Heme + 2 H+ (R00310, EC 4.98.1.1). Catalysed by protoporphyrin/coproporphyrin ferrochelatase: VN23_04775.

Reaction sequence 2
1) Pyruvate <=> (S)-2-Acetolactate. (S)-2-Acetolactate + CO2 <=> 2 Pyruvate (R00226, EC 2.2.1.6). Catalysed by acetolactate synthase I/II/III large subunit: VN23_19325; acetolactate synthase I/III small subunit: VN23_19320.
2) (S)-2-Acetolactate <=> 3-Hydroxy-3-methyl-2-oxobutanoic acid (R05071, EC 1.1.1.86). Catalysed by ketol-acid reductoisomerase: VN23_19315.
3) 3-Hydroxy-3-methyl-2-oxobutanoic acid <=> (R)-2,3-Dihydroxy-3-methylbutanoate. (R)-2,3-Dihydroxy-3-methylbutanoate + NADP+ <=> 3-Hydroxy-3-methyl-2-oxobutanoic acid + NADPH + H+ (R04440, EC 1.1.1.86). Catalysed by ketol-acid reductoisomerase: VN23_19315.
* Alternative to steps 2-3: (S)-2-Acetolactate => (R)-2,3-Dihydroxy-3-methylbutanoate. (R)-2,3-Dihydroxy-3-methylbutanoate + NADP+ <=> (S)-2-Acetolactate + NADPH + H+ (R04439, EC 1.1.1.86). Catalysed by ketol-acid reductoisomerase: VN23_19315.
4) (R)-2,3-Dihydroxy-3-methylbutanoate <=> 3-Methyl-2-oxobutanoic acid. (R)-2,3-Dihydroxy-3-methylbutanoate <=> 3-Methyl-2-oxobutanoic acid + H2O (R04441, EC 4.2.1.9). Catalysed by dihydroxy-acid dehydratase: VN23_00335.
5) 3-Methyl-2-oxobutanoic acid <=> L-Valine. L-Valine + 2-Oxoglutarate <=> 3-Methyl-2-oxobutanoic acid + L-Glutamate (R01214, EC 2.6.1.42). Catalysed by branched-chain amino acid aminotransferase: VN23_10795.
6) New starting compound: 2-Oxobutanoate <=> (S)-2-Aceto-2-hydroxybutanoate. Pyruvate + 2-Oxobutanoate <=> (S)-2-Aceto-2-hydroxybutanoate + CO2 (R08648, EC 2.2.1.6). Catalysed by acetolactate synthase I/II/III large subunit: VN23_19325; acetolactate synthase I/III small subunit: VN23_19320.
7) (S)-2-Aceto-2-hydroxybutanoate <=> (R)-3-Hydroxy-3-methyl-2-oxopentanoate (R05069, EC 1.1.1.86). Catalysed by ketol-acid reductoisomerase: VN23_19315.
8) (R)-3-Hydroxy-3-methyl-2-oxopentanoate <=> (R)-2,3-Dihydroxy-3-methylpentanoate. (R)-2,3-Dihydroxy-3-methylpentanoate + NADP+ <=> (R)-3-Hydroxy-3-methyl-2-oxopentanoate + NADPH + H+ (R05068, EC 1.1.1.86). Catalysed by ketol-acid reductoisomerase: VN23_19315.
9) (R)-2,3-Dihydroxy-3-methylpentanoate <=> (S)-3-Methyl-2-oxopentanoic acid. (R)-2,3-Dihydroxy-3-methylpentanoate <=> (S)-3-Methyl-2-oxopentanoic acid + H2O (R05070, EC 4.2.1.9). Catalysed by dihydroxy-acid dehydratase: VN23_00335.
10) (S)-3-Methyl-2-oxopentanoic acid <=> L-Isoleucine. L-Isoleucine + 2-Oxoglutarate <=> (S)-3-Methyl-2-oxopentanoic acid + L-Glutamate (R02199, EC 2.6.1.42). Catalysed by branched-chain amino acid aminotransferase: VN23_10795.

Reaction sequence 3
1) 5-Phospho-alpha-D-ribose 1-diphosphate <=> 1-(5-Phospho-D-ribosyl)-ATP. 1-(5-Phospho-D-ribosyl)-ATP + Diphosphate <=> ATP + 5-Phospho-alpha-D-ribose 1-diphosphate (R01071, EC 2.4.2.17). Catalysed by ATP phosphoribosyltransferase: hisG (VN23_18420); ATP phosphoribosyltransferase regulatory subunit: hisZ (VN23_04675).
2) 1-(5-Phospho-D-ribosyl)-ATP <=> Phosphoribosyl-AMP. 1-(5-Phospho-D-ribosyl)-ATP + H2O <=> Phosphoribosyl-AMP + Diphosphate (R04035, EC 3.6.1.31). Catalysed by phosphoribosyl-ATP pyrophosphohydrolase: VN23_18280.
3) Phosphoribosyl-AMP <=> 5-(5-Phospho-D-ribosylaminoformimino)-1-(5-phosphoribosyl)-imidazole-4-carboxamide. Phosphoribosyl-AMP + H2O <=> 5-(5-Phospho-D-ribosylaminoformimino)-1-(5-phosphoribosyl)-imidazole-4-carboxamide (R04037, EC 3.5.4.19). Catalysed by phosphoribosyl-AMP cyclohydrolase: hisI (VN23_18285).
4) 5-(5-Phospho-D-ribosylaminoformimino)-1-(5-phosphoribosyl)-imidazole-4-carboxamide <=> N-(5'-Phospho-D-1'-ribulosylformimino)-5-amino-1-(5''-phospho-D-ribosyl)-4-imidazolecarboxamide (R04640, EC 5.3.1.16). Catalysed by phosphoribosylformimino-5-aminoimidazole carboxamide ribotide isomerase: VN23_18300.
5) N-(5'-Phospho-D-1'-ribulosylformimino)-5-amino-1-(5''-phospho-D-ribosyl)-4-imidazolecarboxamide <=> D-erythro-1-(Imidazol-4-yl)glycerol 3-phosphate. N-(5'-Phospho-D-1'-ribulosylformimino)-5-amino-1-(5''-phospho-D-ribosyl)-4-imidazolecarboxamide + L-Glutamine <=> D-erythro-1-(Imidazol-4-yl)glycerol 3-phosphate + 1-(5'-Phosphoribosyl)-5-amino-4-imidazolecarboxamide + L-Glutamate (R04558, EC 4.3.2.10). Catalysed by imidazole glycerol-phosphate synthase subunit HisF: VN23_18290; imidazole glycerol-phosphate synthase subunit HisH: hisH (VN23_18305).
6) D-erythro-1-(Imidazol-4-yl)glycerol 3-phosphate <=> 3-(Imidazol-4-yl)-2-oxopropyl phosphate. D-erythro-1-(Imidazol-4-yl)glycerol 3-phosphate <=> 3-(Imidazol-4-yl)-2-oxopropyl phosphate + H2O (R03457, EC 4.2.1.19). Catalysed by imidazoleglycerol-phosphate dehydratase: VN23_18315.
7) 3-(Imidazol-4-yl)-2-oxopropyl phosphate <=> L-Histidinol phosphate. L-Histidinol phosphate + 2-Oxoglutarate <=> 3-(Imidazol-4-yl)-2-oxopropyl phosphate + L-Glutamate (R03243, EC 2.6.1.9). Catalysed by histidinol-phosphate aminotransferase: VN23_04295, VN23_11135.
8) L-Histidinol phosphate <=> L-Histidinol. L-Histidinol phosphate + H2O <=> L-Histidinol + Orthophosphate (R03013, EC 3.1.3.15). Catalysed by histidinol-phosphatase: VN23_03845.
9) L-Histidinol <=> L-Histidinal. L-Histidinol + NAD+ <=> L-Histidinal + NADH + H+ (R03012, EC 1.1.1.23). Catalysed by histidinol dehydrogenase: VN23_18365.
10) L-Histidinal <=> L-Histidine. L-Histidinal + H2O + NAD+ <=> L-Histidine + NADH + H+ (R01163, EC 1.1.1.23). Catalysed by histidinol dehydrogenase: VN23_18365.

Reaction sequence 4
1) Chorismate <=> 4-Hydroxybenzoate. 4-Hydroxybenzoate + Pyruvate <=> Chorismate (R01302, EC 4.1.3.40). Catalysed by chorismate lyase: VN23_10495.
2) 4-Hydroxybenzoate + all-trans-Polyprenyl diphosphate <=> 4-Hydroxy-3-polyprenylbenzoate. all-trans-Polyprenyl diphosphate + 4-Hydroxybenzoate <=> 4-Hydroxy-3-polyprenylbenzoate + Diphosphate (R05000, EC 2.5.1.39). Catalysed by 4-hydroxybenzoate polyprenyltransferase: VN23_10500.
3) 4-Hydroxy-3-polyprenylbenzoate <=> 2-Polyprenylphenol. 2-Polyprenylphenol + CO2 <=> 4-Hydroxy-3-polyprenylbenzoate (R04985, EC 4.1.1.98). Catalysed by 4-hydroxy-3-polyprenylbenzoate decarboxylase: VN23_08675; flavin prenyltransferase: VN23_18750.
4) 2-Polyprenylphenol <=> 2-Polyprenyl-6-hydroxyphenol. 2-Polyprenylphenol + NADPH + H+ + Oxygen <=> 2-Polyprenyl-6-hydroxyphenol + NADP+ + H2O (R08768, EC 1.14.13.240). Catalysed by 2-polyprenylphenol 6-hydroxylase: VN23_01830.
5) 2-Polyprenyl-6-hydroxyphenol <=> 2-Polyprenyl-6-methoxyphenol. 2-Polyprenyl-6-hydroxyphenol + S-Adenosyl-L-methionine <=> 2-Polyprenyl-6-methoxyphenol + S-Adenosyl-L-homocysteine (R08769, EC 2.1.1.222). Catalysed by 2-polyprenyl-6-hydroxyphenyl methylase / 3-demethylubiquinone-9 3-methyltransferase: VN23_12115.
6) 2-Polyprenyl-6-methoxyphenol <=> 2-Methoxy-6-all-trans-polyprenyl-1,4-benzoquinol. 2-Polyprenyl-6-methoxyphenol + Oxygen <=> 2-Methoxy-6-all-trans-polyprenyl-1,4-benzoquinol + H2O (R12658, EC 1.14.13.-). Catalysed by 2-octaprenyl-6-methoxyphenol hydroxylase: VN23_01655.
7) 2-Methoxy-6-all-trans-polyprenyl-1,4-benzoquinol <=> 5-Methoxy-2-methyl-3-(all-trans-polyprenyl)benzene-1,4-diol. S-Adenosyl-L-methionine + 2-Methoxy-6-all-trans-polyprenyl-1,4-benzoquinol <=> S-Adenosyl-L-homocysteine + 5-Methoxy-2-methyl-3-(all-trans-polyprenyl)benzene-1,4-diol (R09737, EC 2.1.1.201). Catalysed by demethylmenaquinone methyltransferase / 2-methoxy-6-polyprenyl-1,4-benzoquinol methylase: VN23_13780.
8) 5-Methoxy-2-methyl-3-(all-trans-polyprenyl)benzene-1,4-diol <=> 3-Demethylubiquinol. 5-Methoxy-2-methyl-3-(all-trans-polyprenyl)benzene-1,4-diol + Reduced acceptor + Oxygen <=> 3-Demethylubiquinol + Acceptor + H2O (R12067, EC 1.14.99.60). Catalysed by 3-demethoxyubiquinol 3-hydroxylase: VN23_14435.
9) 3-Demethylubiquinol <=> Ubiquinol. S-Adenosyl-L-methionine + 3-Demethylubiquinol <=> S-Adenosyl-L-homocysteine + Ubiquinol (R12657, EC 2.1.1.64). Catalysed by 2-polyprenyl-6-hydroxyphenyl methylase / 3-demethylubiquinone-9 3-methyltransferase: VN23_12115.

Reaction sequence 5
1) L-Glutamyl-tRNA(Glu) <=> (S)-4-Amino-5-oxopentanoate. Reaction R04109 (VN23_00185), as in step 2 of reaction sequence 1.
2) (S)-4-Amino-5-oxopentanoate <=> 5-Aminolevulinate. Reaction R02272 (VN23_17845), as in step 3 of reaction sequence 1.
3) 5-Aminolevulinate <=> Porphobilinogen. Reaction R00036 (VN23_17485), as in step 4 of reaction sequence 1.
4) Porphobilinogen <=> Hydroxymethylbilane. Reaction R00084 (VN23_18120), as in step 5 of reaction sequence 1.
5) Hydroxymethylbilane <=> Uroporphyrinogen III. Reaction R03165 (VN23_18115), as in step 6 of reaction sequence 1.
6) Uroporphyrinogen III <=> Precorrin 2. 2 S-Adenosyl-L-methionine + Uroporphyrinogen III <=> 2 S-Adenosyl-L-homocysteine + Precorrin 2 (R03194, EC 2.1.1.107). Catalysed by uroporphyrin-III C-methyltransferase / precorrin-2 dehydrogenase / sirohydrochlorin ferrochelatase: VN23_10320; uroporphyrin-III C-methyltransferase: VN23_18110.
7) Precorrin 2 <=> Sirohydrochlorin. Precorrin 2 + NAD+ <=> Sirohydrochlorin + NADH + H+ (R03947, EC 1.3.1.76). Catalysed by uroporphyrin-III C-methyltransferase / precorrin-2 dehydrogenase / sirohydrochlorin ferrochelatase: VN23_10320.
8) Sirohydrochlorin <=> Siroheme. Siroheme + 2 H+ <=> Fe2+ + Sirohydrochlorin (R02864, EC 4.99.1.4). Catalysed by uroporphyrin-III C-methyltransferase / precorrin-2 dehydrogenase / sirohydrochlorin ferrochelatase: VN23_10320.

Reaction sequence 6
1) Chorismate <=> 4-Hydroxybenzoate. Reaction R01302 (VN23_10495), as in step 1 of reaction sequence 4.
2) 4-Hydroxybenzoate + all-trans-Polyprenyl diphosphate <=> 4-Hydroxy-3-polyprenylbenzoate. Reaction R05000 (VN23_10500), as in step 2 of reaction sequence 4.
3) 4-Hydroxy-3-polyprenylbenzoate <=> 2-Polyprenylphenol. Reaction R04985 (VN23_08675, VN23_18750), as in step 3 of reaction sequence 4.
4) 2-Polyprenylphenol <=> 2-Polyprenyl-6-hydroxyphenol. 2-Polyprenylphenol + Prephenate + Acceptor <=> 2-Polyprenyl-6-hydroxyphenol + Phenylpyruvate + CO2 + Reduced acceptor (R13439, EC 1.97.1.15). Catalysed by 2-(all-trans-polyprenyl)phenol 6-hydroxylase (prephenate) UbiU: VN23_16735; 2-(all-trans-polyprenyl)phenol 6-hydroxylase (prephenate) UbiV: VN23_16730.
5) 2-Polyprenyl-6-hydroxyphenol <=> 2-Polyprenyl-6-methoxyphenol. Reaction R08769 (VN23_12115), as in step 5 of reaction sequence 4.
6) 2-Polyprenyl-6-methoxyphenol <=> 2-Methoxy-6-all-trans-polyprenyl-1,4-benzoquinol. 2-Polyprenyl-6-methoxyphenol + Prephenate + Acceptor <=> 2-Methoxy-6-all-trans-polyprenyl-1,4-benzoquinol + Phenylpyruvate + CO2 + Reduced acceptor (R13440, EC 1.97.1.15). Catalysed by 2-(all-trans-polyprenyl)phenol 6-hydroxylase (prephenate) UbiU: VN23_16735; 2-(all-trans-polyprenyl)phenol 6-hydroxylase (prephenate) UbiV: VN23_16730.
7) 2-Methoxy-6-all-trans-polyprenyl-1,4-benzoquinol <=> 5-Methoxy-2-methyl-3-(all-trans-polyprenyl)benzene-1,4-diol. Reaction R09737 (VN23_13780), as in step 7 of reaction sequence 4.
8) 5-Methoxy-2-methyl-3-(all-trans-polyprenyl)benzene-1,4-diol <=> 3-Demethylubiquinol. 5-Methoxy-2-methyl-3-(all-trans-polyprenyl)benzene-1,4-diol + Prephenate + Acceptor <=> 3-Demethylubiquinol + Phenylpyruvate + CO2 + Reduced acceptor (R13441, EC 1.97.1.15). Catalysed by 2-(all-trans-polyprenyl)phenol 6-hydroxylase (prephenate) UbiU: VN23_16735; 2-(all-trans-polyprenyl)phenol 6-hydroxylase (prephenate) UbiV: VN23_16730.
9) 3-Demethylubiquinol <=> Ubiquinol. Reaction R12657 (VN23_12115), as in step 9 of reaction sequence 4.

Reaction sequence 7
1) Phosphoenolpyruvate + D-Erythrose 4-phosphate <=> 2-Dehydro-3-deoxy-D-arabino-heptonate 7-phosphate. Phosphoenolpyruvate + D-Erythrose 4-phosphate + H2O <=> 2-Dehydro-3-deoxy-D-arabino-heptonate 7-phosphate + Orthophosphate (R01826, EC 2.5.1.54). Catalysed by 3-deoxy-7-phosphoheptulonate synthase: VN23_17385; 3-deoxy-7-phosphoheptulonate synthase: VN23_06055.
2) 2-Dehydro-3-deoxy-D-arabino-heptonate 7-phosphate <=> 3-Dehydroquinate. 2-Dehydro-3-deoxy-D-arabino-heptonate 7-phosphate <=> 3-Dehydroquinate + Orthophosphate (R03083, EC 4.2.3.4). Catalysed by 3-dehydroquinate synthase: VN23_19255.
3) 3-Dehydroquinate <=> 3-Dehydroshikimate. 3-Dehydroquinate <=> 3-Dehydroshikimate + H2O (R03084, EC 4.2.1.10). Catalysed by 3-dehydroquinate dehydratase II: VN23_01330.
4) 3-Dehydroshikimate <=> Shikimate. Shikimate + NADP+ <=> 3-Dehydroshikimate + NADPH + H+ (R02413, EC 1.1.1.25). Catalysed by shikimate dehydrogenase: aroE (VN23_21165).
5) Shikimate <=> Shikimate 3-phosphate. ATP + Shikimate <=> ADP + Shikimate 3-phosphate (R02412, EC 2.7.1.71). Catalysed by shikimate kinase: VN23_19250.
6) Shikimate 3-phosphate <=> 5-O-(1-Carboxyvinyl)-3-phosphoshikimate. Phosphoenolpyruvate + Shikimate 3-phosphate <=> Orthophosphate + 5-O-(1-Carboxyvinyl)-3-phosphoshikimate (R03460, EC 2.5.1.19). Catalysed by 3-phosphoshikimate 1-carboxyvinyltransferase: VN23_10815.
7) 5-O-(1-Carboxyvinyl)-3-phosphoshikimate <=> Chorismate. 5-O-(1-Carboxyvinyl)-3-phosphoshikimate <=> Chorismate + Orthophosphate (R01714, EC 4.2.3.5). Catalysed by chorismate synthase: VN23_03920.

Reaction sequence 8
1) Chorismate <=> Anthranilate. Chorismate + Ammonia <=> Anthranilate + Pyruvate + H2O (R00985, EC 4.1.3.27). Catalysed by anthranilate synthase component I: VN23_04030; anthranilate synthase component II: VN23_03980. Alternatively: Chorismate + L-Glutamine <=> Anthranilate + Pyruvate + L-Glutamate (R00986, EC 4.1.3.27). Catalysed by anthranilate synthase component I: VN23_04030; anthranilate synthase component II: VN23_03980.
2) Anthranilate <=> N-(5-Phospho-D-ribosyl)anthranilate. N-(5-Phospho-D-ribosyl)anthranilate + Diphosphate <=> Anthranilate + 5-Phospho-alpha-D-ribose 1-diphosphate (R01073, EC 2.4.2.18). Catalysed by anthranilate phosphoribosyltransferase: VN23_03970.
3) N-(5-Phospho-D-ribosyl)anthranilate <=> 1-(2-Carboxyphenylamino)-1-deoxy-D-ribulose 5-phosphate (R03509, EC 5.3.1.24). Catalysed by phosphoribosylanthranilate isomerase: VN23_06825.
4) 1-(2-Carboxyphenylamino)-1-deoxy-D-ribulose 5-phosphate <=> Indoleglycerol phosphate. 1-(2-Carboxyphenylamino)-1-deoxy-D-ribulose 5-phosphate <=> Indoleglycerol phosphate + CO2 + H2O (R03508, EC 4.1.1.48). Catalysed by indole-3-glycerol phosphate synthase: trpC (VN23_03965).
5) Indoleglycerol phosphate <=> L-Tryptophan. L-Serine + Indoleglycerol phosphate <=> L-Tryptophan + D-Glyceraldehyde 3-phosphate + H2O (R02722, EC 4.2.1.20). Catalysed by tryptophan synthase alpha chain: VN23_06815; tryptophan synthase beta chain: VN23_06820.

Reaction sequence 9
1) Acetyl-CoA + Oxaloacetate <=> Citrate. Citrate + CoA <=> Acetyl-CoA + H2O + Oxaloacetate (R00351, EC 2.3.3.1). Catalysed by citrate synthase: gltA (VN23_10070).
2) Citrate <=> cis-Aconitate. Citrate <=> cis-Aconitate + H2O (R01325, EC 4.2.1.3). Catalysed by aconitate hydratase 2 / 2-methylisocitrate dehydratase: VN23_06130.
3) cis-Aconitate <=> Isocitrate. Isocitrate <=> cis-Aconitate + H2O (R01900, EC 4.2.1.3). Catalysed by aconitate hydratase 2 / 2-methylisocitrate dehydratase: VN23_06130.
4) Isocitrate <=> Glyoxylate. Isocitrate <=> Succinate + Glyoxylate (R00479, EC 4.1.3.1). Catalysed by isocitrate/methylisocitrate lyase: VN23_20145.
5) Acetyl-CoA + Glyoxylate <=> (S)-Malate. (S)-Malate + CoA <=> Acetyl-CoA + H2O + Glyoxylate (R00472, EC 2.3.3.9). Catalysed by malate synthase: VN23_20140.
6) (S)-Malate <=> Oxaloacetate. (S)-Malate + NAD+ <=> Oxaloacetate + NADH + H+ (R00342, EC 1.1.1.37). Catalysed by malate dehydrogenase: VN23_10105.

Reaction sequence 10
1) L-Aspartate <=> 4-Phospho-L-aspartate. ATP + L-Aspartate <=> ADP + 4-Phospho-L-aspartate (R00480, EC 2.7.2.4). Catalysed by aspartate kinase: VN23_01270.
2) 4-Phospho-L-aspartate <=> L-Aspartate 4-semialdehyde. L-Aspartate 4-semialdehyde + Orthophosphate + NADP+ <=> 4-Phospho-L-aspartate + NADPH + H+ (R02291, EC 1.2.1.11). Catalysed by aspartate-semialdehyde dehydrogenase: VN23_03890, VN23_18870.
3) L-Aspartate 4-semialdehyde <=> L-Homoserine. L-Homoserine + NAD+ <=> L-Aspartate 4-semialdehyde + NADH + H+ (R01773, EC 1.1.1.3). Catalysed by homoserine dehydrogenase: VN23_11445. Alternatively: L-Homoserine + NADP+ <=> L-Aspartate 4-semialdehyde + NADPH + H+ (R01775, EC 1.1.1.3). Catalysed by homoserine dehydrogenase: VN23_11445.
4) L-Homoserine <=> O-Phospho-L-homoserine. ATP + L-Homoserine <=> ADP + O-Phospho-L-homoserine (R01771, EC 2.7.1.39). Catalysed by phosphoserine / homoserine phosphotransferase: VN23_19055; homoserine kinase type II: VN23_18140.
5) O-Phospho-L-homoserine <=> L-Threonine. O-Phospho-L-homoserine + H2O <=> L-Threonine + Orthophosphate (R01466, EC 4.2.3.1). Catalysed by threonine synthase: VN23_11450.

Reaction sequence 11
1) 3-Methyl-2-oxobutanoic acid + Acetyl-CoA <=> alpha-Isopropylmalate. alpha-Isopropylmalate + CoA <=> Acetyl-CoA + 3-Methyl-2-oxobutanoic acid + H2O (R01213, EC 2.3.3.13). Catalysed by 2-isopropylmalate synthase: VN23_19275.
2) alpha-Isopropylmalate <=> (2R,3S)-3-Isopropylmalate. alpha-Isopropylmalate <=> 2-Isopropylmaleate + H2O (R03968, EC 4.2.1.33). Catalysed by 3-isopropylmalate/(R)-2-methylmalate dehydratase large subunit: VN23_08590; 3-isopropylmalate/(R)-2-methylmalate dehydratase small subunit: VN23_08580. Then: (2R,3S)-3-Isopropylmalate <=> 2-Isopropylmaleate + H2O (R04001, EC 4.2.1.33). Catalysed by 3-isopropylmalate/(R)-2-methylmalate dehydratase large subunit: VN23_08590; 3-isopropylmalate/(R)-2-methylmalate dehydratase small subunit: VN23_08580.
3) (2R,3S)-3-Isopropylmalate => 4-Methyl-2-oxopentanoate. (2R,3S)-3-Isopropylmalate + NAD+ <=> (2S)-2-Isopropyl-3-oxosuccinate + NADH + H+ (R04426, EC 1.1.1.85). Catalysed by 3-isopropylmalate dehydrogenase: VN23_03885. Then: 4-Methyl-2-oxopentanoate + CO2 <=> (2S)-2-Isopropyl-3-oxosuccinate (R01652). Non-enzymatic.

Reaction sequence 12
1) D-Glucose 1-phosphate <=> dTDP-glucose. dTTP + D-Glucose 1-phosphate <=> Diphosphate + dTDP-glucose (R02328, EC 2.7.7.24). Catalysed by glucose-1-phosphate thymidylyltransferase: VN23_20220.
2) dTDP-glucose <=> dTDP-4-oxo-6-deoxy-D-glucose. dTDP-glucose <=> dTDP-4-oxo-6-deoxy-D-glucose + H2O (R06513, EC 4.2.1.46). Catalysed by dTDP-glucose 4,6-dehydratase: VN23_20210, VN23_20245.
3) dTDP-4-oxo-6-deoxy-D-glucose <=> dTDP-4-dehydro-beta-L-rhamnose (R06514, EC 5.1.3.13). Catalysed by dTDP-4-dehydrorhamnose 3,5-epimerase: VN23_20225.
4) dTDP-4-dehydro-beta-L-rhamnose <=> dTDP-L-rhamnose. dTDP-L-rhamnose + NADP+ <=> dTDP-4-dehydro-beta-L-rhamnose + NADPH + H+ (R02777, EC 1.1.1.133). Catalysed by dTDP-4-dehydrorhamnose reductase: VN23_20215.

Reaction sequence 13
1) Chorismate <=> Prephenate (R01715, EC 5.4.99.5). Catalysed by chorismate mutase: VN23_06430; chorismate mutase / prephenate dehydratase: VN23_04285.
2) Prephenate <=> Phenylpyruvate. Prephenate <=> Phenylpyruvate + H2O + CO2 (R01373, EC 4.2.1.51). Catalysed by chorismate mutase / prephenate dehydratase: VN23_04285.
3) Phenylpyruvate <=> L-Phenylalanine. L-Phenylalanine + 2-Oxoglutarate <=> Phenylpyruvate + L-Glutamate (R00694, EC 2.6.1.57, 2.6.1.9). Catalysed by histidinol-phosphate aminotransferase: VN23_04295, VN23_11135; aromatic-amino-acid transaminase: VN23_15140.

Reaction sequence 14
1) L-Serine <=> O-Acetyl-L-serine. L-Serine + Acetyl-CoA <=> O-Acetyl-L-serine + CoA (R00586, EC 2.3.1.30). Catalysed by serine O-acetyltransferase: VN23_11325.
2) O-Acetyl-L-serine + Hydrogen sulfide <=> L-Cysteine. O-Acetyl-L-serine + Hydrogen sulfide <=> L-Cysteine + Acetate (R00897, EC 2.5.1.47). Catalysed by cysteine synthase: VN23_13215, VN23_15955.

Reaction sequence 15 (genes listed for only part of it)
1) GTP <=> 2,5-Diamino-6-(5-phospho-D-ribosylamino)pyrimidin-4(3H)-one. GTP + 4 H2O <=> Formate + 2,5-Diamino-6-(5-phospho-D-ribosylamino)pyrimidin-4(3H)-one + 2 Orthophosphate (R00425, EC 3.5.4.25). Catalysed by 3,4-dihydroxy 2-butanone 4-phosphate synthase / GTP cyclohydrolase II: VN23_07090.
2) 2,5-Diamino-6-(5-phospho-D-ribosylamino)pyrimidin-4(3H)-one <=> 5-Amino-6-(5'-phosphoribosylamino)uracil. 2,5-Diamino-6-(5-phospho-D-ribosylamino)pyrimidin-4(3H)-one + H2O <=> 5-Amino-6-(5'-phosphoribosylamino)uracil + Ammonia (R03459, EC 3.5.4.26). Catalysed by diaminohydroxyphosphoribosylaminopyrimidine deaminase / 5-amino-6-(5-phosphoribosylamino)uracil reductase: VN23_07200.
3) 5-Amino-6-(5'-phosphoribosylamino)uracil <=> 5-Amino-6-(5'-phospho-D-ribitylamino)uracil. 5-Amino-6-(5'-phospho-D-ribitylamino)uracil + NADP+ <=> 5-Amino-6-(5'-phosphoribosylamino)uracil + NADPH + H+ (R03458, EC 1.1.1.193). Catalysed by diaminohydroxyphosphoribosylaminopyrimidine deaminase / 5-amino-6-(5-phosphoribosylamino)uracil reductase: VN23_07200.
4) 5-Amino-6-(5'-phospho-D-ribitylamino)uracil <=> 5-Amino-6-(1-D-ribitylamino)uracil. Reaction R07280. No gene is listed for this step.
5) New starting compound: D-Ribulose 5-phosphate <=> L-3,4-Dihydroxybutan-2-one 4-phosphate. D-Ribulose 5-phosphate <=> L-3,4-Dihydroxybutan-2-one 4-phosphate + Formate (R07281, EC 4.1.99.12). Catalysed by 3,4-dihydroxy 2-butanone 4-phosphate synthase: VN23_20120; 3,4-dihydroxy 2-butanone 4-phosphate synthase / GTP cyclohydrolase II: VN23_07090.
6) 5-Amino-6-(1-D-ribitylamino)uracil + L-3,4-Dihydroxybutan-2-one 4-phosphate <=> 6,7-Dimethyl-8-(D-ribityl)lumazine. 5-Amino-6-(1-D-ribitylamino)uracil + L-3,4-Dihydroxybutan-2-one 4-phosphate <=> 6,7-Dimethyl-8-(D-ribityl)lumazine + 2 H2O + Orthophosphate (R04457, EC 2.5.1.78). Catalysed by 6,7-dimethyl-8-ribityllumazine synthase: VN23_07085.
7) 6,7-Dimethyl-8-(D-ribityl)lumazine <=> Riboflavin. 2 6,7-Dimethyl-8-(D-ribityl)lumazine <=> Riboflavin + 5-Amino-6-(1-D-ribitylamino)uracil (R00066, EC 2.5.1.9). Catalysed by riboflavin synthase: VN23_07195.
8) Riboflavin <=> FMN. ATP + Riboflavin <=> ADP + FMN (R00549, EC 2.7.1.26). Catalysed by riboflavin kinase / FMN adenylyltransferase: VN23_05055.
9) FMN <=> FAD. ATP + FMN <=> Diphosphate + FAD (R00161, EC 2.7.7.2). Catalysed by riboflavin kinase / FMN adenylyltransferase: VN23_05055.

Reaction sequence 16
1) D-Glyceraldehyde 3-phosphate + Pyruvate <=> 1-Deoxy-D-xylulose 5-phosphate. Pyruvate + D-Glyceraldehyde 3-phosphate <=> 1-Deoxy-D-xylulose 5-phosphate + CO2 (R05636, EC 2.2.1.7). Catalysed by 1-deoxy-D-xylulose-5-phosphate synthase: VN23_00950.
2) 1-Deoxy-D-xylulose 5-phosphate <=> 2-C-Methyl-D-erythritol 4-phosphate. 2-C-Methyl-D-erythritol 4-phosphate + NADP+ <=> 1-Deoxy-D-xylulose 5-phosphate + NADPH + H+ (R05688, EC 1.1.1.267). Catalysed by 1-deoxy-D-xylulose-5-phosphate reductoisomerase: VN23_05940.

Name of this pathway: Biosynthesis of secondary metabolites - Janthinobacterium sp. B9-8
KEGG pathway jab01110
Class: Pathway map
